outputD (diCenzo-GC/Tn-Core), a genome-scale metabolic model of an organism or community that the file does not name: subsystems with one or two reactions
The model file names no subsystems; reactions are grouped by the subsystem or pathway that their identifiers have in BiGG, VMH, KEGG or MetaCyc, so a group may be only a fragment of its pathway.

Thiamine metabolism
- H+ + Glyceraldehyde3-phosphate + Pyruvate -> CO2 + 1-deoxy-D-xylulose5-phosphate in the cytosol. 1-Deoxy-D-xylulose-5-phosphate pyruvate-lyase (carboxylating) (EC 2.2.1.7), encoded by smc00972.
- ATP + Thiamin <-> AMP + TPP in the cytosol. ATP:thiamin pyrophosphotransferase (EC 2.7.6.2), encoded by smc03867.

Pyruvate metabolism
- (R)-S-Lactoylglutathione <-> GSH + 2-Oxopropanal in the cytosol. S Lactoylglutathione methylglyoxal lyase isomerizing (EC 4.4.1.5), encoded by smc00290.
- Acetyl-CoA + H2O + Glyoxalate -> H+ + CoA + L-Malate in the cytosol. L-Malate glyoxylate-lyase (CoA-acetylating) (EC 2.3.3.9, 4.1.3.2), encoded by smc02581.

pentose phosphate pathway (oxidative branch) I
- NADP + D-glucose-6-phosphate <-> H+ + NADPH + 6-phospho-D-glucono-1-5-lactone in the cytosol. D-Glucose-6-phosphate:NADP+ 1-oxoreductase (EC 1.1.1.363, 1.1.1.49), encoded by smc03070.

beta-Alanine metabolism
- L-Alanine + 3-Oxopropanoate <-> Pyruvate + beta-Alanine in the cytosol. L-Alanine:3-oxopropanoate aminotransferase (EC 2.6.1.18), encoded by smc01534.
- ATP + beta-Alanine + Pantoate -> PPi + AMP + PAN in the cytosol. Pantoate beta alanine ligase AMP forming (EC 6.3.2.1), encoded by smc01880.

Methane metabolism
- D-fructose-1,6-bisphosphate <-> Glycerone-phosphate + Glyceraldehyde3-phosphate in the cytosol. D-Fructose-1,6-bisphosphate D-glyceraldehyde-3-phosphate-lyase (EC 4.1.2.13), encoded by smb21192.

superpathway of chorismate metabolism
- H2O + GTP -> H+ + Formate + 7,8-Dihydroneopterin 3'-triphosphate in the cytosol. GTP 7,8-8,9-dihydrolase (EC 3.5.4.16), encoded by smc01005.

D-Alanine metabolism
- L-Alanine <-> D-Alanine in the cytosol. L-Alanine racemase (EC 5.1.1.1), encoded by smc00557.
- ATP + 2 D-Alanine -> H+ + ADP + Phosphate + Ala-Ala in the cytosol. D-AlanineD-Alanine ligase (ADP-forming) (EC 6.3.2.4), encoded by smc01871.

Propanoate metabolism
- ATP + CoA + Propionate <-> ADP + Phosphate + Propionyl-CoA in the cytosol. Propanoate:CoA ligase (ADP-forming) (EC 6.2.1.13), encoded by smc04093.

Glycerophospholipid metabolism
- Glycerol-3-phosphate + FAD <-> Glycerone-phosphate + FADH2 in the cytosol. sn-Glycerol-3-phosphate:(acceptor) 2-oxidoreductase (EC 1.1.5.3, 1.1.99.5), encoded by smc02520.

superpathway of (Kdo)2-lipid A biosynthesis
- D-Arabinose5-phosphate <-> D-Ribulose5-phosphate in the cytosol. D-Arabinose-5-phosphate ketol-isomerase (EC 5.3.1.13), encoded by smc02268.

superpathway of phospholipid biosynthesis I (bacteria)
- Glycerol-3-phosphate + strcoa -> CoA + 1-octadecanoyl-sn-glycerol 3-phosphate in the cytosol. stearoyl-glycerol-3-phosphate O-acyltransferase (EC 2.3.1.15), encoded by smc01362 and smc01784.

Carbon fixation in photosynthetic organisms
- Glyceraldehyde3-phosphate + D-fructose-6-phosphate <-> D-Xylulose5-phosphate + D-Erythrose4-phosphate in the cytosol. D-Fructose 6-phosphate:D-glyceraldehyde-3-phosphate glycolaldehyde (EC 2.2.1.1), encoded by smc03978.

ATP biosynthesis
- ADP [cytosol] + Phosphate [cytosol] + 4 H+ [extracellular space] <-> 3 H+ [cytosol] + ATP [cytosol] + H2O [cytosol]. ATP synthase (four protons for one ATP) (EC 3.6.3.14, 7.1.2.2), encoded by smc00870 and smc02498 and (smc00868 or smc00869) and smc00872 and smc02501 and smc02500 and smc02499 and smc00871 and smc02502.

Butirosin and neomycin biosynthesis
- H+ + NADPH + FMN -> NADP + FMNH2 in the cytosol. FMNH2:NADP+ oxidoreductase (EC 1.5.1.-, 1.5.1.29, 1.5.1.38), encoded by smb20573.
- H+ + NADH + FMN -> NAD + FMNH2 in the cytosol. FMNH2:NAD+ oxidoreductase (EC 1.5.1.-, 1.5.1.29, 1.5.1.39), encoded by smb20573.

Inositol phosphate metabolism
- H2O + Inositol 1-phosphate -> H+ + Phosphate + L-Inositol in the cytosol. myo-Inositol 1-phosphate phosphahydrolase (EC 3.1.3.25), encoded by smc03994.

glycerol-3-phosphate to cytochrome bo oxidase electron transfer
- Glycerol-3-phosphate + Ubiquinone-8 -> Glycerone-phosphate + Ubiquinol-8 in the cytosol. glycerol-3-phosphate dehydrogenase (ubiquinone-8) (EC 1.1.5.3, 1.1.99.5), encoded by smc02520.

Nitrogen metabolism
- H+ + H2CO3 <-> CO2 + H2O in the cytosol. Carbonic acid hydro-lyase (EC 4.2.1.1), encoded by smc04083.

L-lysine biosynthesis I
- L-Aspartate4-semialdehyde + Pyruvate -> H+ + 2 H2O + Dihydrodipicolinate in the cytosol. L-Aspartate-4-semialdehyde hydro-lyase (adding pyruvate and (EC 4.2.1.52), encoded by smc02404.

Biotin metabolism
- PPi + Biotinyl-5-AMP <-> H+ + ATP + BIOT in the cytosol. Biotin:CoA ligase (AMP-forming) (EC 6.2.1.11, 6.3.4.10, 6.3.4.11), encoded by smc01928.
- Biotinyl-5-AMP -> AMP + Holo-[carboxylase] in the cytosol. Biotinyl-5'-AMP:apo-[carboxylase] ligase (AMP-forming) (EC 6.3.4.10, 6.3.4.11, 6.3.4.15), encoded by smc01928.

superpathway of histidine, purine, and pyrimidine biosynthesis
- Ubiquinone-8 + S-Dihydroorotate -> Ubiquinol-8 + Orotate in the cytosol. dihydoorotic acid dehydrogenase (quinone8) (EC 1.3.3.1, 1.3.5.2), encoded by smc02245.

Benzoate degradation
- NADP + (S)-3-Hydroxybutyryl-CoA <-> H+ + NADPH + Acetoacetyl-CoA in the cytosol. (S)-3-Hydroxybutanoyl-CoA:NADP+ oxidoreductase (EC 1.1.1.157), encoded by smc00727.

Galactose metabolism
- UDP-glucose <-> UDP-galactose in the cytosol. UDPglucose 4-epimerase (EC 5.1.3.2), encoded by smb20942.

Pentose and glucuronate interconversions
- Glucose-1-phosphate + UTP <-> PPi + UDP-glucose in the cytosol. UTP:alpha-D-glucose-1-phosphate uridylyltransferase (EC 2.7.7.9), encoded by smc04023.

Phenylalanine metabolism
- L-Phenylalanine + 2-Oxoglutarate <-> L-Glutamate + Phenylpyruvate in the cytosol. L-Phenylalanine:2-oxoglutarate aminotransferase (EC 2.6.1.1, 2.6.1.5, 2.6.1.57), encoded by smc03885 and (sma0387).

Fatty Acid Degradation
- 2 Acetyl-CoA <-> CoA + Acetoacetyl-CoA in the cytosol. Acetyl-CoA:acetyl-CoA C-acetyltransferase (EC 2.3.1.9), encoded by smc03879.

Carbon fixation pathways in prokaryotes
- Fumarate + FADH2 <-> Succinate + FAD in the cytosol. Succinate:(acceptor) oxidoreductase (EC 1.3.99.1), encoded by smc02466 and smc02465 and smc02464 and smc02463.

(aminomethyl)phosphonate degradation
- H2O + PPi -> 2 H+ + 2 Phosphate in the cytosol. Pyrophosphate phosphohydrolase (EC 3.6.1.1), encoded by smc03239.
- H2O [cytosol] + PPi [cytosol] -> H+ [cytosol] + 2 Phosphate [cytosol] + H+ [extracellular space]. pyrophosphate-energized proton pump (EC 3.6.1.1), encoded by smc01780.

Lipid A-core biosynthesis (E. coli K-12)
- kdo2-lipid a + ADP-L-glycero-D-manno-heptose -> ADP + heptosyl-kdo2-lipidA in the cytosol. heptosyltransferase I (LPS core synthesis) (EC 2.4.-.-), encoded by unknown gene.
- ADP-L-glycero-D-manno-heptose + heptosyl-kdo2-lipidA -> ADP + heptosyl-heptosyl-kdo2-lipidA in the cytosol. heptosyltransferase II (LPS core synthesis) (EC 2.-.-.-), encoded by unknown gene.

superpathway of fatty acid biosynthesis II (plant)
- H+ + NADH + (2E)-Hexadecenoyl-[acp] -> NAD + Palmitoyl-ACP in the cytosol. enoyl-[acyl-carrier-protein] reductase (NADH) (n-C16:0) (EC 1.3.1.9), encoded by smc00005 and smc00326.

succinoglycan biosynthesis
- Undecaprenylphosphate + UDP-galactose <-> UMP + alpha-D-Galactosyl-diphosphoundecaprenol in the cytosol. UDP galactose:undecaprenyl-phosphate galactose phosphotransferase (EC 2.7.8.6), encoded by smb20946.